iMF721 4 April 2014 (combogenomics/SyntheticMicrobialLoop): Reactions with no subsystem (part 1 of 3)
Organism: an organism or community that the file does not name
397 reactions and 166 genes.

1. rxn12008, EC 2.5.1.-
   PPi + Farnesylfarnesylgeraniol <-> Isopentenyldiphosphate + all-trans-Heptaprenyl diphosphate  (cytosol)
   Genes: PSHAa2365

2. trans-hexaprenyltranstransferase (rxn03891), EC 2.5.1.30
   Isopentenyldiphosphate + all-trans-Hexaprenyl diphosphate <-> PPi + all-trans-Heptaprenyl diphosphate  (cytosol)
   Genes: (PSHAa2657) or (PSHAa2365)

3. PPTT (rxn03892), EC 2.5.1.33
   Isopentenyldiphosphate + pendp <-> PPi + all-trans-Hexaprenyl diphosphate  (cytosol)
   Genes: (PSHAa2657) or (PSHAa2365)

4. FACOAL170(ISO) (rxn05252), EC 6.2.1.3
   ATP + CoA + H+ + fa11 -> PPi + AMP + fa11coa  (cytosol)
   Genes: (PSHAa1394 and PSHAb0502) or (PSHAa2132 and PSHAa2134)

5. isoheptadecanoyl-1-acylglycerol-3-phosphate O-acyltransferase (rxn10214), EC 2.3.1.51
   fa11coa + 1-isoheptadecanoyl-sn-glycerol 3-phosphate -> CoA + 1,2-diisoheptadecanoyl-sn-glycerol 3-phosphate  (cytosol)
   Genes: PSHAa2584

6. isoheptadecanoyl-Diacylglycerol kinase (rxn10253), EC 2.7.1.107
   ATP + 1,2-Diisoheptadecanoyl-sn-glycerol <-> ADP + 1,2-diisoheptadecanoyl-sn-glycerol 3-phosphate  (cytosol)
   Genes: (PSHAa2773) or (PSHAa2786)

7. isoheptadecanoyl-phosphatidate cytidylyltransferase (rxn10220), EC 2.7.7.41
   CTP + 1,2-diisoheptadecanoyl-sn-glycerol 3-phosphate <-> PPi + CDP-1,2-diisoheptadecanoylglycerol  (cytosol)
   Genes: PSHAa2031

8. isoheptadecanoyl-CDPdiacylglycerol:sn-glycerol-3-phosphate 3-phosphatidyltransferase (rxn10259), EC 2.7.8.5
   Glycerol-3-phosphate + CDP-1,2-diisoheptadecanoylglycerol <-> CMP + Diisoheptadecanoylphosphatidylglycerophosphate  (cytosol)
   Genes: PSHAb0226 and PSHAa1914

9. isoheptadecanoyl-Phosphatidylglycerophosphate phosphohydrolase (rxn10265), EC 3.1.3.27
   H2O + Diisoheptadecanoylphosphatidylglycerophosphate -> Phosphate_HO4P + H+ + Diisoheptadecanoylphosphatidylglycerol  (cytosol)
   Genes: PSHAa2368

10. Adenosine 3',5'-bisphosphate 3'(2')-phosphohydrolase (rxn00137), EC 3.1.3.7
   H2O + Adenosine 3-5-bisphosphate <-> Phosphate_HO4P + AMP + H+  (cytosol)
   Genes: PSHAa0128

11. Glycerone phosphate phosphohydrolase (alkaline optimum) (rxn00743), EC 3.1.3.1
   H2O + Glycerone-phosphate <-> Phosphate_HO4P + H+ + Glycerone  (cytosol)
   Genes: PSHAa2977 and PSHAa2976 and PSHAb0500

12. biotin-carboxyl-carrier-protein:carbon-dioxide ligase (ADP-forming) (rxn06672), EC 6.3.4.14
   ATP + H2CO3 + Holo-[carboxylase] <-> ADP + Phosphate_HO4P + H+ + Carboxybiotin-carboxyl-carrier protein  (cytosol)
   Genes: PSHAa0266 and PSHAa0265

13. Sulfate adenyltransferase (rxn09240), EC 2.7.7.4
   H2O + ATP + GTP + Sulfate <-> Phosphate_HO4P + PPi + GDP + APS  (cytosol)
   Genes: PSHAa0212 and PSHAa0211

14. Glycogen bisynthesis (rxn13297)
   ATP + 5 D-Glucose <-> Glycogen + 3 H2O + ADP + H+ + Phosphate_HO4P  (cytosol)
   Genes: PSHAa1351

15. Biomass assembly reaction (RXNbiomass)
   0.05 5-Methyltetrahydrofolate [cytosol] + 5e-05 Acetyl-CoA [cytosol] + 0.001 AMP [cytosol] + 5e-06 CoA [cytosol] + 5e-06 FAD [cytosol] + 0.00215 NAD [cytosol] + 5e-06 NADH [cytosol] + 0.00013 NADP [cytosol] + 0.0004 NADPH [cytosol] + 0.035 Putrescine [cytosol] + 0.007 Spermidine [cytosol] + 3e-06 Succinyl-CoA [cytosol] + 0.003 UDP-glucose [cytosol] + 0.47 Glycogen [cytosol] + 0.0114 Lipooligosaccharide_C39H75O54P5 [cytosol] + 0.001608 DNA [cytosol] + 0.0277812 generic peptidoglycan (mass) [extracellular] + 0.069 Phosphatidylethanolamine [cytosol] + 0.0200076 Phosphatidylglycerol [cytosol] + 0.002818 RNA transcription [cytosol] + 0.000487 Protein [cytosol] + 6.9e-05 1,2-diacyl-sn-glycerol 3-phosphate [cytosol] + 0.010152 Glycerophosphoethanolamine [cytosol] + 40 ATP [cytosol] + 40 H2O [cytosol] -> 40 ADP [cytosol] + 40 Phosphate_HO4P [cytosol] + 40 H+ [cytosol] + Biomass [cytosol]
   Genes: GapFill

16. APSPTi (rxn05256), EC 1.8.4.10
   APS + trdrd -> AMP + Sulfite + trdox  (cytosol)
   Genes: PSHAa0156

17. cysteine synthase (Thiosulfate) (rxn05733), EC 4.2.99.8
   H2S2O3 + O-Acetyl-L-serine + trdrd <-> Acetate + Sulfite + L-Cysteine + trdox  (cytosol)
   Genes: PSHAa1918

18. Gly-Cys aminopeptidase (rxn12844), EC 3.4.11.2
   H2O + Gly-Cys <-> Glycine + L-Cysteine  (cytosol)
   Genes: (PSHAa0608) or (PSHAb0302) or (PSHAa1143 and PSHAa1484) or (PSHAa2037 and PSHAa2423) or (PSHAa1676) or (PSHAa2492)

19. Gly-Phe aminopeptidase (rxn12846), EC 3.4.11.2
   H2O + Gly-Phe <-> Glycine + L-Phenylalanine  (cytosol)
   Genes: (PSHAa0608) or (PSHAb0302) or (PSHAa1143 and PSHAa1484) or (PSHAa2037 and PSHAa2423) or (PSHAa1676) or (PSHAa2492)

20. aminopeptidase (rxn12637), EC 3.4.13.18
   H2O + gly-asp-L <-> Glycine + L-Aspartate  (cytosol)
   Genes: (PSHAa0608) or (PSHAb0302) or (PSHAa1143 and PSHAa1484) or (PSHAa2037 and PSHAa2423) or (PSHAa1676) or (PSHAa2492)

21. aminopeptidase (rxn12634)
   H2O + gly-glu-L <-> L-Glutamate + Glycine  (cytosol)
   Genes: (PSHAa0608) or (PSHAb0302) or (PSHAa1143 and PSHAa1484) or (PSHAa2037 and PSHAa2423) or (PSHAa1676) or (PSHAa2492)

22. aminopeptidase (rxn12640)
   H2O + ala-L-glu-L <-> L-Glutamate + L-Alanine  (cytosol)
   Genes: (PSHAa0608) or (PSHAb0302) or (PSHAa1143 and PSHAa1484) or (PSHAa2037 and PSHAa2423) or (PSHAa1676) or (PSHAa2492)

23. (5-Glutamyl)-peptide:amino-acid 5-glutamyltransferase (rxn02792), EC 2.3.2.2
   L-Glutamate + H+ + L-3-Cyanoalanine -> H2O + CO2 + gamma-Glutamyl-3-aminopropiononitrile  (cytosol)
   Genes: PSHAa1566

24. 4-Hydroxy-L-glutamate:2-oxoglutarate aminotransferase (rxn02339), EC 2.6.1.23
   2-Oxoglutarate + 4-Hydroxy-L-glutamate <-> L-Glutamate + 4-Hydroxy-2-oxoglutarate  (cytosol)
   Genes: (PSHAa1323) or (PSHAa0956) or (PSHAa0059)

25. 10-Formyltetrahydrofolate:L-glutamate ligase (ADP-forming) (rxn01210), EC 6.3.2.12
   ATP + L-Glutamate + 10-Formyltetrahydrofolate -> ADP + Phosphate_HO4P + H+ + 10-Formyl-THF-L-glutamate  (cytosol)
   Genes: PSHAa2073

26. aminopeptidase (rxn12636)
   H2O + H+ + met-L-ala-L <-> L-Alanine + L-Methionine  (cytosol)
   Genes: (PSHAa0608) or (PSHAb0302) or (PSHAa1143 and PSHAa1484) or (PSHAa2037 and PSHAa2423) or (PSHAa1676) or (PSHAa2492)

27. aminopeptidase (rxn12644)
   H2O + ala-L-Thr-L <-> L-Alanine + L-Threonine  (cytosol)
   Genes: (PSHAa0608) or (PSHAb0302) or (PSHAa1143 and PSHAa1484) or (PSHAa2037 and PSHAa2423) or (PSHAa1676) or (PSHAa2492)

28. aminopeptidase (rxn12642), EC 3.4.13.18
   H2O + Ala-His <-> L-Alanine + L-Histidine  (cytosol)
   Genes: (PSHAa0608) or (PSHAb0302) or (PSHAa1143 and PSHAa1484) or (PSHAa2037 and PSHAa2423) or (PSHAa1676) or (PSHAa2492)

29. aminopeptidase (rxn12639), EC 3.4.13.18
   H2O + Ala-Gln <-> L-Alanine + L-Glutamine  (cytosol)
   Genes: (PSHAa0608) or (PSHAb0302) or (PSHAa1143 and PSHAa1484) or (PSHAa2037 and PSHAa2423) or (PSHAa1676) or (PSHAa2492)

30. aminopeptidase (rxn12643), EC 3.4.13.18
   H2O + Ala-Leu <-> L-Alanine + L-Leucine  (cytosol)
   Genes: (PSHAa0608) or (PSHAb0302) or (PSHAa1143 and PSHAa1484) or (PSHAa2037 and PSHAa2423) or (PSHAa1676) or (PSHAa2492)

31. aminopeptidase (rxn12641), EC 3.4.13.18
   H2O + L-alanylglycine <-> Glycine + L-Alanine  (cytosol)
   Genes: (PSHAa0608) or (PSHAb0302) or (PSHAa1143 and PSHAa1484) or (PSHAa2037 and PSHAa2423) or (PSHAa1676) or (PSHAa2492)

32. aminopeptidase (rxn12645)
   H2O + gly-asn-L <-> Glycine + L-Asparagine  (cytosol)
   Genes: (PSHAa0608) or (PSHAb0302) or (PSHAa1143 and PSHAa1484) or (PSHAa2037 and PSHAa2423) or (PSHAa1676) or (PSHAa2492)

33. Gly-Try aminopeptidase (rxn12847), EC 3.4.11.2
   H2O + Gly-Tyr <-> Glycine + L-Tyrosine  (cytosol)
   Genes: (PSHAa0608) or (PSHAb0302) or (PSHAa1143 and PSHAa1484) or (PSHAa2037 and PSHAa2423) or (PSHAa1676) or (PSHAa2492)

34. aldehyde dehydrogenase (aminoacetaldehyde, NAD) (rxn05735)
   H2O + NAD + Aminoacetaldehyde <-> NADH + Glycine + 2 H+  (cytosol)
   Genes: PSHAb0219

35. aminopeptidase (rxn12638)
   H2O + gly-pro-L <-> Glycine + H+ + L-Proline  (cytosol)
   Genes: (PSHAa0608) or (PSHAb0302) or (PSHAa1143 and PSHAa1484) or (PSHAa2037 and PSHAa2423) or (PSHAa1676) or (PSHAa2492)

36. Gly-Leu aminopeptidase (rxn12845), EC 3.4.11.2
   H2O + Gly-Leu <-> Glycine + L-Leucine  (cytosol)
   Genes: (PSHAa0608) or (PSHAb0302) or (PSHAa1143 and PSHAa1484) or (PSHAa2037 and PSHAa2423) or (PSHAa1676) or (PSHAa2492)

37. aminopeptidase (rxn12635), EC 3.4.13.18
   H2O + Gly-Met <-> Glycine + L-Methionine  (cytosol)
   Genes: (PSHAa0608) or (PSHAb0302) or (PSHAa1143 and PSHAa1484) or (PSHAa2037 and PSHAa2423) or (PSHAa1676) or (PSHAa2492)

38. aminopeptidase (rxn12646), EC 3.4.13.18
   H2O + Gly-Gln <-> Glycine + L-Glutamine  (cytosol)
   Genes: (PSHAa0608) or (PSHAb0302) or (PSHAa1143 and PSHAa1484) or (PSHAa2037 and PSHAa2423) or (PSHAa1676) or (PSHAa2492)

39. thiazole phosphate synthesis (rxn09310)
   ATP + L-Tyrosine + L-Cysteine + 1-deoxy-D-xylulose5-phosphate -> H2O + CO2 + PPi + AMP + L-Alanine + 4-Methyl-5--2-phosphoethyl-thiazole + 4-Hydroxy-benzylalcohol  (cytosol)
   Genes: (PSHAa0055 and PSHAa0483 and PSHAa0485) or (PSHAa0483 and PSHAa0485 and PSHAa1138) or (PSHAa0483 and PSHAa0485 and PSHAa1654)

40. aminopeptidase (rxn12633), EC 3.4.13.18
   H2O + ala-L-asp-L <-> L-Alanine + L-Aspartate  (cytosol)
   Genes: (PSHAa0608) or (PSHAb0302) or (PSHAa1143 and PSHAa1484) or (PSHAa2037 and PSHAa2423) or (PSHAa1676) or (PSHAa2492)

41. C15815 + L-Tyrosine + Iminoglycine => 4-Methyl-5-(2-phosphoethyl)-thiazole (rxn07297)
   L-Tyrosine + Iminoglycine + C15815 <-> 4-Methyl-5--2-phosphoethyl-thiazole  (cytosol)
   Genes: PSHAa0483

42. L-phenylalanine,tetrahydrobiopterin:oxygen (rxn04989), EC 1.14.16.1
   O2 + L-Phenylalanine + Tetrahydrobiopterin -> L-Tyrosine + 4a-Hydroxytetrahydrobiopterin  (cytosol)
   Genes: PSHAa2043

43. 4a-hydroxytetrahydrobiopterin hydro-lyase (rxn03236), EC 4.2.1.96
   4a-Hydroxytetrahydrobiopterin <-> H2O + Dihydrobiopterin  (cytosol)
   Genes: PSHAa2042

44. O-Succinyl-L-homoserine succinate-lyase (adding cysteine) (rxn01816), EC 4.2.99.9
   H+ + Succinate + Cystathionine <-> L-Cysteine + O-Succinyl-L-homoserine  (cytosol)
   Genes: PSHAa2723

45. peptide-methionine:thioredoxin-disulfide S-oxidoreductase (rxn07438), EC 1.8.4.12
   H2O + trdox + Peptide-L-methionine <-> trdrd + Peptide-L-methionine (R)-S-oxide  (cytosol)
   Genes: (PSHAa1087) or (PSHAa1444)

46. hydrogen peroxide reductase (thioredoxin) (rxn09296), EC 1.11.1.-
   H2O2 + trdrd -> 2 H2O + trdox  (cytosol)
   Genes: PSHAa0113 and PSHAb0519

47. Acetyl-CoA:carbon-dioxide ligase (ADP-forming) (rxn06673), EC 6.4.1.2
   Acetyl-CoA + Carboxybiotin-carboxyl-carrier protein <-> Malonyl-CoA + Holo-[carboxylase]  (cytosol)
   Genes: PSHAa2074 and PSHAa2014

48. isoheptadecanoyl-cardiolipin synthase (rxn10337)
   2 Diisoheptadecanoylphosphatidylglycerol <-> Glycerol + Isoheptadecanoylcardiolipin (B. subtilis)  (cytosol)
   Genes: PSHAa1313

49. isohexadecanoyl-cardiolipin synthase (rxn10342)
   2 Diisohexadecanoylphosphatidylglycerol <-> Glycerol + Isohexadecanoylcardiolipin (B. subtilis)  (cytosol)
   Genes: PSHAa1313

50. isopentadecanoyl-cardiolipin synthase (rxn10340)
   2 Diisopentadecanoylphosphatidylglycerol <-> Glycerol + Isopentadecanoylcardiolipin (B. subtilis)  (cytosol)
   Genes: PSHAa1313

51. isotetradecanoyl-cardiolipin synthase (rxn10339)
   2 Diisotetradecanoylphosphatidylglycerol <-> Glycerol + Isotetradecanoylcardiolipin (B. subtilis)  (cytosol)
   Genes: PSHAa1313

52. palmitoyl-cardiolipin synthase (rxn10334)
   2 Phosphatidylglycerol dihexadecanoyl <-> Glycerol + Palmitoylcardiolipin (B. subtilis)  (cytosol)
   Genes: PSHAa1313

53. Glycerophosphodiester phosphodiesterase (Glycerophosphoglycerol) (rxn08669), EC 3.1.4.46
   H2O + Glycerophosphoglycerol <-> Glycerol-3-phosphate + Glycerol  (cytosol)
   Genes: (PSHAa2483) or (PSHAa2187)

54. Lysophospholipase L1 (2-acylglycerophosphotidate, n-C16:1) (periplasm) (rxn08800), EC 3.1.1.5
   H2O + 1-hexadec-9-enoyl-sn-glycerol 3-phosphate <-> H+ + Glycerol-3-phosphate + hexadecenoate  (cytosol)
   Genes: (PSHAa0373) or (PSHAa0051)

55. Lysophospholipase L2 (2-acylglycerophosphotidate, n-C18:1) (rxn08823), EC 3.1.1.5
   H2O + 2-octadec-11-enoyl-sn-glycerol 3-phosphate <-> H+ + Glycerol-3-phosphate + octadecenoate  (cytosol)
   Genes: (PSHAa0373) or (PSHAa0051)

56. Phosphatidylglycerol synthase (n-C18:0) (rxn09113), EC 2.7.8.5
   Glycerol-3-phosphate + CDP-1,2-dioctadecanoylglycerol <-> CMP + Phosphatidylglycerophosphate dioctadecanoyl  (cytosol)
   Genes: PSHAb0226 and PSHAa1914

57. phosphatidylglycerol phosphate phosphatase (n-C18:0) (rxn09106), EC 3.1.3.27
   H2O + Phosphatidylglycerophosphate dioctadecanoyl -> Phosphate_HO4P + H+ + Phosphatidylglycerol dioctadecanoyl  (cytosol)
   Genes: PSHAa2368

58. Phospholipase A2 (phosphatidylglycerol, n-C18:0) (periplasm) (rxn09163), EC 3.1.1.4
   H2O + Phosphatidylglycerol dioctadecanoyl <-> H+ + ocdca + 1-Acyl-sn-glycero-3-phosphoglycerol octadecanoyl  (cytosol)
   Genes: PSHAa0175

59. Phospholipase A2 (phosphatidate, n-C18:0) (periplasm) (rxn09149), EC 3.1.1.4
   H2O + 1,2-dioctadecanoyl-sn-glycerol 3-phosphate <-> H+ + ocdca + 1-octadecanoyl-sn-glycerol 3-phosphate  (cytosol)
   Genes: PSHAa0175

60. Phospholipase A1 (phosphatidate, n-C18:0) (periplasm) (rxn09128), EC 3.1.1.32
   H2O + 1,2-dioctadecanoyl-sn-glycerol 3-phosphate <-> H+ + ocdca + 2-octadecanoyl-sn-glycerol 3-phosphate  (cytosol)
   Genes: PSHAa0175

61. Phospholipase A1 (phosphatidylglycerol, n-C18:0) (periplasm) (rxn09142), EC 3.1.1.32
   H2O + Phosphatidylglycerol dioctadecanoyl <-> H+ + ocdca + 2-Acyl-sn-glycero-3-phosphoglycerol octadecanoyl  (cytosol)
   Genes: PSHAa0175

62. Lysophospholipase L2 (2-acylglycerophosphotidate, n-C18:0) (rxn08822), EC 3.1.1.5
   H2O + 2-octadecanoyl-sn-glycerol 3-phosphate <-> H+ + Glycerol-3-phosphate + ocdca  (cytosol)
   Genes: (PSHAa0373) or (PSHAa0051)

63. glycerol-3-phosphate acyltransferase (C14:0) (rxn08547), EC 2.3.1.15
   Glycerol-3-phosphate + Myristoyl-ACP -> ACP + 1-tetradecanoyl-sn-glycerol 3-phosphate  (cytosol)
   Genes: (PSHAa1810 and PSHAa2303) or (PSHAa0142)

64. 2-methylpropionyl-CoA:[acyl-carrier-protein] transferase (rxn05408), EC 2.3.1.0
   Isobutyryl-CoA + ACP <-> CoA + isobutyryl-ACP  (cytosol)
   Genes: PSHAa1809

65. 2-methylpropionyl-ACP:malonyl-[acyl-carrier-protein] C-acyltransferase (decarboxylating) (rxn05409), EC 2.3.1.0
   H+ + Malonyl-acyl-carrierprotein- + isobutyryl-ACP -> CO2 + ACP + 4-methyl-3-oxo-pentanoyl-ACP  (cytosol)
   Genes: (PSHAa1806 and PSHAb0304) or (PSHAb0304 and PSHAa1382)

66. 3-methylbutanoyl-CoA:[acyl-carrier-protein] transferase (rxn05383), EC 2.3.1.0
   Isovaleryl-CoA + ACP <-> CoA + isovaleryl-ACP  (cytosol)
   Genes: PSHAa1809

67. 3-methylbutanoyl-ACP:malonyl-[acyl-carrier-protein] C-acyltransferase (decarboxylating) (rxn05384), EC 2.3.1.0
   H+ + Malonyl-acyl-carrierprotein- + isovaleryl-ACP -> CO2 + ACP + 5-methyl-3-oxo-hexanoyl-ACP  (cytosol)
   Genes: (PSHAa1806 and PSHAb0304) or (PSHAb0304 and PSHAa1382)

68. 14-methyl-pentadecanoyl-ACP:[acyl-carrier-protein] transferase (rxn05456), EC 2.3.1.0
   CoA + 14-methyl-pentadecanoyl-ACP <-> fa6coa + ACP  (cytosol)
   Genes: PSHAa1809

69. isohexadecanoyl-1-acylglycerol-3-phosphate O-acyltransferase (rxn10219), EC 2.3.1.51
   fa6coa + 1-isohexadecanoyl-sn-glycerol 3-phosphate -> CoA + 1,2-diisohexadecanoyl-sn-glycerol 3-phosphate  (cytosol)
   Genes: PSHAa2584

70. isohexadecanoyl-phosphatidate cytidylyltransferase (rxn10225), EC 2.7.7.41
   CTP + 1,2-diisohexadecanoyl-sn-glycerol 3-phosphate <-> PPi + CDP-1,2-diisohexadecanoylglycerol  (cytosol)
   Genes: PSHAa2031

71. isohexadecanoyl-CDPdiacylglycerol:sn-glycerol-3-phosphate 3-phosphatidyltransferase (rxn10264), EC 2.7.8.5
   Glycerol-3-phosphate + CDP-1,2-diisohexadecanoylglycerol <-> CMP + Diisohexadecanoylphosphatidylglycerophosphate  (cytosol)
   Genes: PSHAb0226 and PSHAa1914

72. isohexadecanoyl-Phosphatidylglycerophosphate phosphohydrolase (rxn10270), EC 3.1.3.27
   H2O + Diisohexadecanoylphosphatidylglycerophosphate -> Phosphate_HO4P + H+ + Diisohexadecanoylphosphatidylglycerol  (cytosol)
   Genes: PSHAa2368

73. isohexadecanoyl-CDPdiacylglycerol-serine O-phosphatidyltransferase (rxn10231), EC 2.7.8.8
   L-Serine + CDP-1,2-diisohexadecanoylglycerol -> CMP + H+ + Diisohexadecanoylphosphatidylserine  (cytosol)
   Genes: PSHAa1719

74. isohexadecanoyl-phosphatidylserine decarboxylase (rxn10237), EC 4.1.1.65
   2 H+ + Diisohexadecanoylphosphatidylserine <-> CO2 + Diisohexadecanoylphosphatidylethanolamine  (cytosol)
   Genes: PSHAa0486

75. isohexadecanoyl-Diacylglycerol kinase (rxn10258), EC 2.7.1.107
   ATP + 1,2-Diisohexadecanoyl-sn-glycerol <-> ADP + 1,2-diisohexadecanoyl-sn-glycerol 3-phosphate  (cytosol)
   Genes: (PSHAa2773) or (PSHAa2786)

76. isohexadecanoyl-glycerol-3-phosphate O-acyltransferase (rxn10210), EC 2.3.1.15
   Glycerol-3-phosphate + fa6coa -> CoA + 1-isohexadecanoyl-sn-glycerol 3-phosphate  (cytosol)
   Genes: (PSHAa1810 and PSHAa2303) or (PSHAa0142)

77. 12-methyl-tridecanoyl-ACP:[acyl-carrier-protein] transferase (rxn05455), EC 2.3.1.0
   CoA + 12-methyl-tridecanoyl-ACP <-> fa1coa + ACP  (cytosol)
   Genes: PSHAa1809

78. isotetradecanoyl-glycerol-3-phosphate O-acyltransferase (rxn10207), EC 2.3.1.15
   Glycerol-3-phosphate + fa1coa -> CoA + 1-isotetradecanoyl-sn-glycerol 3-phosphate  (cytosol)
   Genes: (PSHAa1810 and PSHAa2303) or (PSHAa0142)

79. isotetradecanoyl-1-acylglycerol-3-phosphate O-acyltransferase (rxn10216), EC 2.3.1.51
   fa1coa + 1-isotetradecanoyl-sn-glycerol 3-phosphate -> CoA + 1,2-diisotetradecanoyl-sn-glycerol 3-phosphate  (cytosol)
   Genes: PSHAa2584

80. isotetradecanoyl-phosphatidate cytidylyltransferase (rxn10222), EC 2.7.7.41
   CTP + 1,2-diisotetradecanoyl-sn-glycerol 3-phosphate <-> PPi + CDP-1,2-diisotetradecanoylglycerol  (cytosol)
   Genes: PSHAa2031

81. isotetradecanoyl-CDPdiacylglycerol:sn-glycerol-3-phosphate 3-phosphatidyltransferase (rxn10261), EC 2.7.8.5
   Glycerol-3-phosphate + CDP-1,2-diisotetradecanoylglycerol <-> CMP + Diisotetradecanoylphosphatidylglycerophosphate  (cytosol)
   Genes: PSHAb0226 and PSHAa1914

82. isotetradecanoyl-Phosphatidylglycerophosphate phosphohydrolase (rxn10267), EC 3.1.3.27
   H2O + Diisotetradecanoylphosphatidylglycerophosphate -> Phosphate_HO4P + H+ + Diisotetradecanoylphosphatidylglycerol  (cytosol)
   Genes: PSHAa2368

83. isotetradecanoyl-CDPdiacylglycerol-serine O-phosphatidyltransferase (rxn10228), EC 2.7.8.8
   L-Serine + CDP-1,2-diisotetradecanoylglycerol -> CMP + H+ + Diisotetradecanoylphosphatidylserine  (cytosol)
   Genes: PSHAa1719

84. isotetradecanoyl-phosphatidylserine decarboxylase (rxn10234), EC 4.1.1.65
   2 H+ + Diisotetradecanoylphosphatidylserine <-> CO2 + Diisotetradecanoylphosphatidylethanolamine  (cytosol)
   Genes: PSHAa0486

85. 13-methyl-tetra-decanoyl-ACP:[acyl-carrier-protein] transferase (rxn05453), EC 2.3.1.0
   CoA + 13-methyl-tetra-decanoyl-ACP <-> fa3coa + ACP  (cytosol)
   Genes: PSHAa1809

86. isopentadecanoyl-1-acylglycerol-3-phosphate O-acyltransferase (rxn10217), EC 2.3.1.51
   fa3coa + 1-isopentadecanoyl-sn-glycerol 3-phosphate -> CoA + 1,2-diisopentadecanoyl-sn-glycerol 3-phosphate  (cytosol)
   Genes: PSHAa2584

87. isopentadecanoyl-phosphatidate cytidylyltransferase (rxn10223), EC 2.7.7.41
   CTP + 1,2-diisopentadecanoyl-sn-glycerol 3-phosphate <-> PPi + CDP-1,2-diisopentadecanoylglycerol  (cytosol)
   Genes: PSHAa2031

88. isopentadecanoyl-CDPdiacylglycerol:sn-glycerol-3-phosphate 3-phosphatidyltransferase (rxn10262), EC 2.7.8.5
   Glycerol-3-phosphate + CDP-1,2-diisopentadecanoylglycerol <-> CMP + Diisopentadecanoylphosphatidylglycerophosphate  (cytosol)
   Genes: PSHAb0226 and PSHAa1914

89. isopentadecanoyl-Phosphatidylglycerophosphate phosphohydrolase (rxn10268), EC 3.1.3.27
   H2O + Diisopentadecanoylphosphatidylglycerophosphate -> Phosphate_HO4P + H+ + Diisopentadecanoylphosphatidylglycerol  (cytosol)
   Genes: PSHAa2368

90. isopentadecanoyl-CDPdiacylglycerol-serine O-phosphatidyltransferase (rxn10229), EC 2.7.8.8
   L-Serine + CDP-1,2-diisopentadecanoylglycerol -> CMP + H+ + Diisopentadecanoylphosphatidylserine  (cytosol)
   Genes: PSHAa1719

91. isopentadecanoyl-phosphatidylserine decarboxylase (rxn10235), EC 4.1.1.65
   2 H+ + Diisopentadecanoylphosphatidylserine <-> CO2 + Diisopentadecanoylphosphatidylethanolamine  (cytosol)
   Genes: PSHAa0486

92. isopentadecanoyl-Diacylglycerol kinase (rxn10256), EC 2.7.1.107
   ATP + 1,2-Diisopentadecanoyl-sn-glycerol <-> ADP + 1,2-diisopentadecanoyl-sn-glycerol 3-phosphate  (cytosol)
   Genes: (PSHAa2773) or (PSHAa2786)

93. isopentadecanoyl-glycerol-3-phosphate O-acyltransferase (rxn10208), EC 2.3.1.15
   Glycerol-3-phosphate + fa3coa -> CoA + 1-isopentadecanoyl-sn-glycerol 3-phosphate  (cytosol)
   Genes: (PSHAa1810 and PSHAa2303) or (PSHAa0142)

94. 12-methyl-tetra-decanoyl-ACP:[acyl-carrier-protein] transferase (rxn05451), EC 2.3.1.0
   CoA + 12-methyl-tetra-decanoyl-ACP <-> fa4coa + ACP  (cytosol)
   Genes: PSHAa1809

95. anteisopentadecanoyl-glycerol-3-phosphate O-acyltransferase (rxn10209), EC 2.3.1.15
   Glycerol-3-phosphate + fa4coa -> CoA + 1-anteisopentadecanoyl-sn-glycerol 3-phosphate  (cytosol)
   Genes: (PSHAa1810 and PSHAa2303) or (PSHAa0142)

96. anteisopentadecanoyl-1-acylglycerol-3-phosphate O-acyltransferase (rxn10218), EC 2.3.1.51
   fa4coa + 1-anteisopentadecanoyl-sn-glycerol 3-phosphate -> CoA + 1,2-dianteisopentadecanoyl-sn-glycerol 3-phosphate  (cytosol)
   Genes: PSHAa2584

97. anteisopentadecanoyl-Diacylglycerol kinase (rxn10257), EC 2.7.1.107
   ATP + 1,2-Dianteisopentadecanoyl-sn-glycerol <-> ADP + 1,2-dianteisopentadecanoyl-sn-glycerol 3-phosphate  (cytosol)
   Genes: (PSHAa2773) or (PSHAa2786)

98. anteisopentadecanoyl-phosphatidate cytidylyltransferase (rxn10224), EC 2.7.7.41
   CTP + 1,2-dianteisopentadecanoyl-sn-glycerol 3-phosphate <-> PPi + CDP-1,2-dianteisopentadecanoylglycerol  (cytosol)
   Genes: PSHAa2031

99. anteisopentadecanoyl-CDPdiacylglycerol-serine O-phosphatidyltransferase (rxn10230), EC 2.7.8.8
   L-Serine + CDP-1,2-dianteisopentadecanoylglycerol -> CMP + H+ + Dianteisopentadecanoylphosphatidylserine  (cytosol)
   Genes: PSHAa1719

100. anteisopentadecanoyl-phosphatidylserine decarboxylase (rxn10236), EC 4.1.1.65
   2 H+ + Dianteisopentadecanoylphosphatidylserine <-> CO2 + Dianteisopentadecanoylphosphatidylethanolamine  (cytosol)
   Genes: PSHAa0486

101. anteisopentadecanoyl-CDPdiacylglycerol:sn-glycerol-3-phosphate 3-phosphatidyltransferase (rxn10263), EC 2.7.8.5
   Glycerol-3-phosphate + CDP-1,2-dianteisopentadecanoylglycerol <-> CMP + Dianteisopentadecanoylphosphatidylglycerophosphate  (cytosol)
   Genes: PSHAb0226 and PSHAa1914

102. anteisopentadecanoyl-Phosphatidylglycerophosphate phosphohydrolase (rxn10269), EC 3.1.3.27
   H2O + Dianteisopentadecanoylphosphatidylglycerophosphate -> Phosphate_HO4P + H+ + Dianteisopentadecanoylphosphatidylglycerol  (cytosol)
   Genes: PSHAa2368

103. anteisopentadecanoyl-cardiolipin synthase (rxn10341)
   2 Dianteisopentadecanoylphosphatidylglycerol <-> Glycerol + Anteisopentadecanoylcardiolipin (B. subtilis)  (cytosol)
   Genes: PSHAa1313

104. anteisoheptadecanoyl-cardiolipin synthase (rxn10338)
   2 Dianteisoheptadecanoylphosphatidylglycerol <-> Glycerol + Anteisoheptadecanoylcardiolipin (B. subtilis)  (cytosol)
   Genes: PSHAa1313

105. stearoyl-cardiolipin synthase (rxn10336)
   2 Phosphatidylglycerol dioctadecanoyl <-> Glycerol + Stearoylcardiolipin (B. subtilis)  (cytosol)
   Genes: PSHAa1313

106. myristoyl-cardiolipin synthase (rxn10335)
   2 Phosphatidylglycerol ditetradecanoyl <-> Glycerol + Myristoylcardiolipin (B. subtilis)  (cytosol)
   Genes: PSHAa1313

107. 2-methylbutanoyl-CoA:[acyl-carrier-protein] transferase (rxn05358), EC 2.3.1.0
   2-Methylbutyryl-CoA + ACP <-> CoA + 2-methylbutyryl-ACP  (cytosol)
   Genes: PSHAa1809

108. 4-methyl-3-oxo-hexanoyl-ACP:malonyl-[acyl-carrier-protein] C-acyltransferase (decarboxylating) (rxn05359), EC 2.3.1.0
   H+ + Malonyl-acyl-carrierprotein- + 2-methylbutyryl-ACP -> CO2 + ACP + 4-methyl-3-oxo-hexanoyl-ACP  (cytosol)
   Genes: (PSHAa1806 and PSHAb0304) or (PSHAb0304 and PSHAa1382)

109. tetradecanoyl-ACP:[acyl-carrier-protein] transferase (rxn05457), EC 2.3.1.1
   CoA + Myristoyl-ACP <-> Myristoyl-CoA + ACP  (cytosol)
   Genes: PSHAa1809

110. myristoyl-glycerol-3-phosphate O-acyltransferase (rxn10203), EC 2.3.1.15
   Glycerol-3-phosphate + Myristoyl-CoA -> CoA + 1-tetradecanoyl-sn-glycerol 3-phosphate  (cytosol)
   Genes: (PSHAa1810 and PSHAa2303) or (PSHAa0142)

111. Phospholipase A2 (phosphatidate, n-C14:0) (periplasm) (rxn09145), EC 3.1.1.4
   H2O + 1,2-ditetradecanoyl-sn-glycerol 3-phosphate <-> H+ + Myristic acid + 1-tetradecanoyl-sn-glycerol 3-phosphate  (cytosol)
   Genes: PSHAa0175

112. Lysophospholipase L2 (2-acylglycerophosphotidate, n-C14:0) (rxn08818), EC 3.1.1.5
   H2O + 2-tetradecanoyl-sn-glycerol 3-phosphate <-> H+ + Glycerol-3-phosphate + Myristic acid  (cytosol)
   Genes: (PSHAa0373) or (PSHAa0051)

113. Phosphatidylglycerol synthase (n-C12:0) (rxn09108), EC 2.7.8.5
   Glycerol-3-phosphate + CDP-1,2-didodecanoylglycerol <-> CMP + Phosphatidylglycerophosphate didodecanoyl  (cytosol)
   Genes: PSHAb0226 and PSHAa1914

114. phosphatidylglycerol phosphate phosphatase (n-C14:0) (rxn09101), EC 3.1.3.27
   H2O + Phosphatidylglycerophosphate didodecanoyl -> Phosphate_HO4P + H+ + Phosphatidylglycerol didodecanoyl  (cytosol)
   Genes: PSHAa2368

115. Phospholipase A1 (phosphatidylglycerol, n-C12:0) (periplasm) (rxn09137), EC 3.1.1.32
   H2O + Phosphatidylglycerol didodecanoyl <-> H+ + ddca + 2-Acyl-sn-glycero-3-phosphoglycerol dodecanoyl  (cytosol)
   Genes: PSHAa0175

116. Phospholipase A1 (phosphatidylethanolamine, n-C12:0) (periplasm) (rxn09130), EC 3.1.1.32
   H2O + phosphatidylethanolamine didodecanoyl <-> H+ + ddca + 2-Acyl-sn-glycero-3-phosphoethanolamine dodecanoyl  (cytosol)
   Genes: PSHAa0175

117. Lysophospholipase L1 (2-acylglycerophosphoglycerol, n-C12:0) (periplasm) (rxn08810), EC 3.1.1.5
   H2O + 1-Acyl-sn-glycero-3-phosphoglycerol dodecanoyl <-> H+ + ddca + Glycerophosphoglycerol  (cytosol)
   Genes: (PSHAa0373) or (PSHAa0051)

118. Lysophospholipase L1 (2-acylglycerophosphoethanolamine, n-C12:0) (periplasm) (rxn08803), EC 3.1.1.5
   H2O + 1-Acyl-sn-glycero-3-phosphoethanolamine dodecanoyl <-> H+ + Glycerophosphoethanolamine + ddca  (cytosol)
   Genes: (PSHAa0373) or (PSHAa0051)

119. Lysophospholipase L2 (2-acylglycerophosphoethanolamine, n-C16:1) (rxn08842), EC 3.1.1.5
   H2O + 2-Acyl-sn-glycero-3-phosphoethanolamine hexadec-9-enoyl <-> H+ + Glycerophosphoethanolamine + hexadecenoate  (cytosol)
   Genes: (PSHAa0373) or (PSHAa0051)

120. Lysophospholipase L1 (2-acylglycerophosphoethanolamine, n-C16:1) (periplasm) (rxn08807), EC 3.1.1.5
   H2O + 1-Acyl-sn-glycero-3-phosphoethanolamine hexadec-9-enoyl <-> H+ + Glycerophosphoethanolamine + hexadecenoate  (cytosol)
   Genes: (PSHAa0373) or (PSHAa0051)

121. Lysophospholipase L1 (2-acylglycerophosphoethanolamine, n-C18:1) (periplasm) (rxn08809), EC 3.1.1.5
   H2O + L-2-Lysophosphatidylethanolamine <-> H+ + Glycerophosphoethanolamine + octadecenoate  (cytosol)
   Genes: (PSHAa0373) or (PSHAa0051)

122. Lysophospholipase L2 (2-acylglycerophosphoethanolamine, n-C18:1) (rxn08844), EC 3.1.1.5
   H2O + 2-Acyl-sn-glycero-3-phosphoethanolamine octadec-11-enoyl <-> H+ + Glycerophosphoethanolamine + octadecenoate  (cytosol)
   Genes: (PSHAa0373) or (PSHAa0051)

123. Lysophospholipase L1 (2-acylglycerophosphoethanolamine, n-C14:1) (periplasm) (rxn08805), EC 3.1.1.5
   H2O + 1-Acyl-sn-glycero-3-phosphoethanolamine tetradec-7-enoyl <-> H+ + Glycerophosphoethanolamine + tetradecenoate  (cytosol)
   Genes: (PSHAa0373) or (PSHAa0051)

124. Lysophospholipase L2 (2-acylglycerophosphoethanolamine, n-C14:1) (rxn08840), EC 3.1.1.5
   H2O + 2-Acyl-sn-glycero-3-phosphoethanolamine tetradec-7-enoyl <-> H+ + Glycerophosphoethanolamine + tetradecenoate  (cytosol)
   Genes: (PSHAa0373) or (PSHAa0051)

125. Lysophospholipase L1 (2-acylglycerophosphoethanolamine, n-C16:0) (periplasm) (rxn08806), EC 3.1.1.5
   H2O + 1-Acyl-sn-glycero-3-phosphoethanolamine hexadecanoyl <-> H+ + Palmitate + Glycerophosphoethanolamine  (cytosol)
   Genes: (PSHAa0373) or (PSHAa0051)

126. Phospholipase A1 (phosphatidylglycerol, n-C16:0) (periplasm) (rxn09140), EC 3.1.1.32
   H2O + Phosphatidylglycerol dihexadecanoyl <-> H+ + Palmitate + 2-Acyl-sn-glycero-3-phosphoglycerol hexadecanoyl  (cytosol)
   Genes: PSHAa0175

127. Lysophospholipase L1 (2-acylglycerophosphoglycerol, n-C16:0) (periplasm) (rxn08813), EC 3.1.1.5
   H2O + 1-Acyl-sn-glycero-3-phosphoglycerol hexadecanoyl <-> H+ + Palmitate + Glycerophosphoglycerol  (cytosol)
   Genes: (PSHAa0373) or (PSHAa0051)

128. Phospholipase A2 (phosphatidylglycerol, n-C16:0) (periplasm) (rxn09161), EC 3.1.1.4
   H2O + Phosphatidylglycerol dihexadecanoyl <-> H+ + Palmitate + 1-Acyl-sn-glycero-3-phosphoglycerol hexadecanoyl  (cytosol)
   Genes: PSHAa0175

129. Phospholipase A2 (phosphatidate, n-C16:0) (periplasm) (rxn09147), EC 3.1.1.4
   H2O + 1,2-dihexadecanoyl-sn-glycerol 3-phosphate <-> H+ + Palmitate + 1-hexadecanoyl-sn-glycerol 3-phosphate  (cytosol)
   Genes: PSHAa0175

130. Phospholipase A2 (phosphatidylethanolamine, n-C16:0) (periplasm) (rxn09154), EC 3.1.1.4
   H2O + phosphatidylethanolamine dihexadecanoyl <-> H+ + Palmitate + 1-Acyl-sn-glycero-3-phosphoethanolamine hexadecanoyl  (cytosol)
   Genes: PSHAa0175

131. Lysophospholipase L2 (2-acylglycerophosphotidate, n-C16:0) (rxn08820), EC 3.1.1.5
   H2O + 2-hexadecanoyl-sn-glycerol 3-phosphate <-> H+ + Glycerol-3-phosphate + Palmitate  (cytosol)
   Genes: (PSHAa0373) or (PSHAa0051)

132. anteisoheptadecanoyl-glycerol-3-phosphate O-acyltransferase (rxn10206), EC 2.3.1.15
   Glycerol-3-phosphate + fa12coa -> CoA + 1-anteisoheptadecanoyl-sn-glycerol 3-phosphate  (cytosol)
   Genes: (PSHAa1810 and PSHAa2303) or (PSHAa0142)

133. anteisoheptadecanoyl-1-acylglycerol-3-phosphate O-acyltransferase (rxn10215), EC 2.3.1.51
   fa12coa + 1-anteisoheptadecanoyl-sn-glycerol 3-phosphate -> CoA + 1,2-dianteisoheptadecanoyl-sn-glycerol 3-phosphate  (cytosol)
   Genes: PSHAa2584